A KEGG organism pathway
Organism: Clostridium beijerinckii NCIMB 8052 (Prokaryotes > Bacteria > Clostridia > Clostridium) (part 1 of 7)
Projected from a reference pathway through KEGG orthologs, so not all of it need apply to this organism.

## Reaction sequence 1
(1) Acetyl-[acyl-carrier protein] + Malonyl-[acyl-carrier protein] <=> Acetoacetyl-[acp]. Acetyl-[acyl-carrier protein] + Malonyl-[acyl-carrier protein] <=> Acetoacetyl-[acp] + CO2 + Acyl-carrier protein (R04355, EC 2.3.1.179). Catalysed by 3-oxoacyl-[acyl-carrier-protein] synthase II: Cbei_1072, Cbei_3989.
(2) Acetoacetyl-[acp] <=> (3R)-3-Hydroxybutanoyl-[acyl-carrier protein]. (3R)-3-Hydroxybutanoyl-[acyl-carrier protein] + NADP+ <=> Acetoacetyl-[acp] + NADPH + H+ (R04533, EC 1.1.1.100). Catalysed by 3-oxoacyl-[acyl-carrier protein] reductase: Cbei_1071, Cbei_2398, Cbei_3904.
(3) (3R)-3-Hydroxybutanoyl-[acyl-carrier protein] <=> But-2-enoyl-[acyl-carrier protein]. (3R)-3-Hydroxybutanoyl-[acyl-carrier protein] <=> But-2-enoyl-[acyl-carrier protein] + H2O (R04428, EC 4.2.1.59). Catalysed by 3-hydroxyacyl-[acyl-carrier-protein] dehydratase: Cbei_1074.
(4) But-2-enoyl-[acyl-carrier protein] <=> Butyryl-[acp]. Butyryl-[acp] + NAD+ <=> But-2-enoyl-[acyl-carrier protein] + NADH + H+ (R04429, EC 1.3.1.9). Catalysed by enoyl-[acyl-carrier protein] reductase / trans-2-enoyl-CoA reductase (NAD+): Cbei_2086; enoyl-[acyl-carrier protein] reductase II: Cbei_1069.
(5) Butyryl-[acp] + Malonyl-[acyl-carrier protein] <=> 3-Oxohexanoyl-[acp]. Butyryl-[acp] + Malonyl-[acyl-carrier protein] <=> 3-Oxohexanoyl-[acp] + CO2 + Acyl-carrier protein (R04952, EC 2.3.1.179). Catalysed by 3-oxoacyl-[acyl-carrier-protein] synthase II: Cbei_1072, Cbei_3989.
(6) 3-Oxohexanoyl-[acp] <=> (3R)-3-Hydroxyhexanoyl-[acyl-carrier protein]. (3R)-3-Hydroxyhexanoyl-[acyl-carrier protein] + NADP+ <=> 3-Oxohexanoyl-[acp] + NADPH + H+ (R04953, EC 1.1.1.100). Catalysed by 3-oxoacyl-[acyl-carrier protein] reductase: Cbei_1071, Cbei_2398, Cbei_3904.
(7) (3R)-3-Hydroxyhexanoyl-[acyl-carrier protein] <=> trans-Hex-2-enoyl-[acp]. (3R)-3-Hydroxyhexanoyl-[acyl-carrier protein] <=> trans-Hex-2-enoyl-[acp] + H2O (R04954, EC 4.2.1.59). Catalysed by 3-hydroxyacyl-[acyl-carrier-protein] dehydratase: Cbei_1074.
(8) trans-Hex-2-enoyl-[acp] <=> Hexanoyl-[acp]. Hexanoyl-[acp] + NAD+ <=> trans-Hex-2-enoyl-[acp] + NADH + H+ (R04955, EC 1.3.1.9). Catalysed by enoyl-[acyl-carrier protein] reductase / trans-2-enoyl-CoA reductase (NAD+): Cbei_2086; enoyl-[acyl-carrier protein] reductase II: Cbei_1069.
(9) Hexanoyl-[acp] + Malonyl-[acyl-carrier protein] <=> 3-Oxooctanoyl-[acp]. Hexanoyl-[acp] + Malonyl-[acyl-carrier protein] <=> 3-Oxooctanoyl-[acp] + CO2 + Acyl-carrier protein (R04957, EC 2.3.1.179). Catalysed by 3-oxoacyl-[acyl-carrier-protein] synthase II: Cbei_1072, Cbei_3989.
(10) 3-Oxooctanoyl-[acp] <=> (3R)-3-Hydroxyoctanoyl-[acyl-carrier protein]. (3R)-3-Hydroxyoctanoyl-[acyl-carrier protein] + NADP+ <=> 3-Oxooctanoyl-[acp] + NADPH + H+ (R04536, EC 1.1.1.100). Catalysed by 3-oxoacyl-[acyl-carrier protein] reductase: Cbei_1071, Cbei_2398, Cbei_3904.
(11) (3R)-3-Hydroxyoctanoyl-[acyl-carrier protein] <=> trans-Oct-2-enoyl-[acp]. (3R)-3-Hydroxyoctanoyl-[acyl-carrier protein] <=> trans-Oct-2-enoyl-[acp] + H2O (R04537, EC 4.2.1.59). Catalysed by 3-hydroxyacyl-[acyl-carrier-protein] dehydratase: Cbei_1074.
(12) trans-Oct-2-enoyl-[acp] <=> Octanoyl-[acp]. Octanoyl-[acp] + NAD+ <=> trans-Oct-2-enoyl-[acp] + NADH + H+ (R04958, EC 1.3.1.9). Catalysed by enoyl-[acyl-carrier protein] reductase / trans-2-enoyl-CoA reductase (NAD+): Cbei_2086; enoyl-[acyl-carrier protein] reductase II: Cbei_1069.
(13) Octanoyl-[acp] + Malonyl-[acyl-carrier protein] <=> 3-Oxodecanoyl-[acp]. Octanoyl-[acp] + Malonyl-[acyl-carrier protein] <=> 3-Oxodecanoyl-[acp] + CO2 + Acyl-carrier protein (R04960, EC 2.3.1.179). Catalysed by 3-oxoacyl-[acyl-carrier-protein] synthase II: Cbei_1072, Cbei_3989.
(14) 3-Oxodecanoyl-[acp] <=> (3R)-3-Hydroxydecanoyl-[acyl-carrier protein]. (3R)-3-Hydroxydecanoyl-[acyl-carrier protein] + NADP+ <=> 3-Oxodecanoyl-[acp] + NADPH (R04534, EC 1.1.1.100). Catalysed by 3-oxoacyl-[acyl-carrier protein] reductase: Cbei_1071, Cbei_2398, Cbei_3904.
(15) (3R)-3-Hydroxydecanoyl-[acyl-carrier protein] <=> trans-Dec-2-enoyl-[acp]. (3R)-3-Hydroxydecanoyl-[acyl-carrier protein] <=> trans-Dec-2-enoyl-[acp] + H2O (R04535, EC 4.2.1.59). Catalysed by 3-hydroxyacyl-[acyl-carrier-protein] dehydratase: Cbei_1074.
(16) trans-Dec-2-enoyl-[acp] <=> Decanoyl-[acp]. Decanoyl-[acp] + NAD+ <=> trans-Dec-2-enoyl-[acp] + NADH + H+ (R04961, EC 1.3.1.9). Catalysed by enoyl-[acyl-carrier protein] reductase / trans-2-enoyl-CoA reductase (NAD+): Cbei_2086; enoyl-[acyl-carrier protein] reductase II: Cbei_1069.
(17) Decanoyl-[acp] + Malonyl-[acyl-carrier protein] <=> 3-Oxododecanoyl-[acp]. Decanoyl-[acp] + Malonyl-[acyl-carrier protein] <=> 3-Oxododecanoyl-[acp] + CO2 + Acyl-carrier protein (R04963, EC 2.3.1.179). Catalysed by 3-oxoacyl-[acyl-carrier-protein] synthase II: Cbei_1072, Cbei_3989.
(18) 3-Oxododecanoyl-[acp] <=> (3R)-3-Hydroxydodecanoyl-[acyl-carrier protein]. (3R)-3-Hydroxydodecanoyl-[acyl-carrier protein] + NADP+ <=> 3-Oxododecanoyl-[acp] + NADPH + H+ (R04964, EC 1.1.1.100). Catalysed by 3-oxoacyl-[acyl-carrier protein] reductase: Cbei_1071, Cbei_2398, Cbei_3904.
(19) (3R)-3-Hydroxydodecanoyl-[acyl-carrier protein] <=> trans-Dodec-2-enoyl-[acp]. (3R)-3-Hydroxydodecanoyl-[acyl-carrier protein] <=> trans-Dodec-2-enoyl-[acp] + H2O (R04965, EC 4.2.1.59). Catalysed by 3-hydroxyacyl-[acyl-carrier-protein] dehydratase: Cbei_1074.
(20) trans-Dodec-2-enoyl-[acp] <=> Dodecanoyl-[acyl-carrier protein]. Dodecanoyl-[acyl-carrier protein] + NAD+ <=> trans-Dodec-2-enoyl-[acp] + NADH + H+ (R04724, EC 1.3.1.9). Catalysed by enoyl-[acyl-carrier protein] reductase / trans-2-enoyl-CoA reductase (NAD+): Cbei_2086; enoyl-[acyl-carrier protein] reductase II: Cbei_1069.
(21) Dodecanoyl-[acyl-carrier protein] + Malonyl-[acyl-carrier protein] <=> 3-Oxotetradecanoyl-[acp]. Dodecanoyl-[acyl-carrier protein] + Malonyl-[acyl-carrier protein] <=> 3-Oxotetradecanoyl-[acp] + CO2 + Acyl-carrier protein (R04726, EC 2.3.1.179). Catalysed by 3-oxoacyl-[acyl-carrier-protein] synthase II: Cbei_1072, Cbei_3989.
(22) 3-Oxotetradecanoyl-[acp] <=> (3R)-3-Hydroxytetradecanoyl-[acyl-carrier protein]. (3R)-3-Hydroxytetradecanoyl-[acyl-carrier protein] + NADP+ <=> 3-Oxotetradecanoyl-[acp] + NADPH + H+ (R04566, EC 1.1.1.100). Catalysed by 3-oxoacyl-[acyl-carrier protein] reductase: Cbei_1071, Cbei_2398, Cbei_3904.
(23) (3R)-3-Hydroxytetradecanoyl-[acyl-carrier protein] <=> trans-Tetradec-2-enoyl-[acp]. (3R)-3-Hydroxytetradecanoyl-[acyl-carrier protein] <=> trans-Tetradec-2-enoyl-[acp] + H2O (R04568, EC 4.2.1.59). Catalysed by 3-hydroxyacyl-[acyl-carrier-protein] dehydratase: Cbei_1074.
(24) trans-Tetradec-2-enoyl-[acp] <=> Tetradecanoyl-[acp]. Tetradecanoyl-[acp] + NAD+ <=> trans-Tetradec-2-enoyl-[acp] + NADH + H+ (R04966, EC 1.3.1.9). Catalysed by enoyl-[acyl-carrier protein] reductase / trans-2-enoyl-CoA reductase (NAD+): Cbei_2086; enoyl-[acyl-carrier protein] reductase II: Cbei_1069.
(25) Tetradecanoyl-[acp] + Malonyl-[acyl-carrier protein] <=> 3-Oxohexadecanoyl-[acp]. Tetradecanoyl-[acp] + Malonyl-[acyl-carrier protein] <=> 3-Oxohexadecanoyl-[acp] + CO2 + Acyl-carrier protein (R04968, EC 2.3.1.179). Catalysed by 3-oxoacyl-[acyl-carrier-protein] synthase II: Cbei_1072, Cbei_3989.
(26) 3-Oxohexadecanoyl-[acp] <=> (3R)-3-Hydroxypalmitoyl-[acyl-carrier protein]. (3R)-3-Hydroxypalmitoyl-[acyl-carrier protein] + NADP+ <=> 3-Oxohexadecanoyl-[acp] + NADPH + H+ (R04543, EC 1.1.1.100). Catalysed by 3-oxoacyl-[acyl-carrier protein] reductase: Cbei_1071, Cbei_2398, Cbei_3904.
(27) (3R)-3-Hydroxypalmitoyl-[acyl-carrier protein] <=> trans-Hexadec-2-enoyl-[acp]. (3R)-3-Hydroxypalmitoyl-[acyl-carrier protein] <=> trans-Hexadec-2-enoyl-[acp] + H2O (R04544, EC 4.2.1.59). Catalysed by 3-hydroxyacyl-[acyl-carrier-protein] dehydratase: Cbei_1074.
(28) trans-Hexadec-2-enoyl-[acp] <=> Hexadecanoyl-[acp]. Hexadecanoyl-[acp] + NAD+ <=> trans-Hexadec-2-enoyl-[acp] + NADH + H+ (R04969, EC 1.3.1.9). Catalysed by enoyl-[acyl-carrier protein] reductase / trans-2-enoyl-CoA reductase (NAD+): Cbei_2086; enoyl-[acyl-carrier protein] reductase II: Cbei_1069.

## Reaction sequence 2
(1) Uroporphyrinogen III <=> Precorrin 2. 2 S-Adenosyl-L-methionine + Uroporphyrinogen III <=> 2 S-Adenosyl-L-homocysteine + Precorrin 2 (R03194, EC 2.1.1.107). Catalysed by uroporphyrinogen III methyltransferase / synthase: Cbei_1286.
(2) Precorrin 2 <=> Sirohydrochlorin. Precorrin 2 + NAD+ <=> Sirohydrochlorin + NADH + H+ (R03947, EC 1.3.1.76). Catalysed by precorrin-2 dehydrogenase: Cbei_1284.
(3) Sirohydrochlorin <=> Cobalt-sirohydrochlorin. Sirohydrochlorin + Cobalt ion <=> Cobalt-sirohydrochlorin + 2 H+ (R05807, EC 4.99.1.3). Catalysed by sirohydrochlorin cobaltochelatase: Cbei_2309.
(4) Cobalt-sirohydrochlorin <=> Cobalt-factor III. Cobalt-sirohydrochlorin + S-Adenosyl-L-methionine <=> Cobalt-factor III + S-Adenosyl-L-homocysteine (R05808, EC 2.1.1.151). Catalysed by precorrin-2/cobalt-factor-2 C20-methyltransferase: Cbei_2315.
(5) Cobalt-factor III <=> Cobalt-precorrin 4. S-Adenosyl-L-methionine + Cobalt-factor III + Reduced acceptor <=> S-Adenosyl-L-homocysteine + Cobalt-precorrin 4 + Acceptor (R11580, EC 2.1.1.272). Catalysed by precorrin-3B C17-methyltransferase / cobalt-factor III methyltransferase: Cbei_1257.
(6) Cobalt-precorrin 4 <=> Cobalt-precorrin 5A. Cobalt-precorrin 4 + S-Adenosyl-L-methionine <=> Cobalt-precorrin 5A + S-Adenosyl-L-homocysteine (R05810, EC 2.1.1.271). Catalysed by precorrin-4/cobalt-precorrin-4 C11-methyltransferase: Cbei_2316.
(7) Cobalt-precorrin 5A <=> Cobalt-precorrin 5B. Cobalt-precorrin 5A + H2O <=> Cobalt-precorrin 5B + Acetaldehyde (R07772, EC 3.7.1.12). Catalysed by cobalt-precorrin 5A hydrolase: Cbei_2317.
(8) Cobalt-precorrin 5B <=> Cobalt-precorrin 6. Cobalt-precorrin 5B + S-Adenosyl-L-methionine <=> Cobalt-precorrin 6 + S-Adenosyl-L-homocysteine (R07773, EC 2.1.1.195). Catalysed by cobalt-precorrin-5B (C1)-methyltransferase: Cbei_2312.
(9) Cobalt-precorrin 6 <=> Cobalt-dihydro-precorrin 6. Cobalt-precorrin 6 + NADH + H+ <=> Cobalt-dihydro-precorrin 6 + NAD+ (R05812, EC 1.3.1.106). Catalysed by precorrin-6A/cobalt-precorrin-6A reductase: Cbei_1258.
(10) Cobalt-dihydro-precorrin 6 <=> Cobalt-precorrin 7. Cobalt-dihydro-precorrin 6 + S-Adenosyl-L-methionine <=> Cobalt-precorrin 7 + S-Adenosyl-L-homocysteine + CO2 (R07774, EC 2.1.1.196). Catalysed by cobalt-precorrin-6B (C15)-methyltransferase: Cbei_2314.
(11) Cobalt-precorrin 7 <=> Cobalt-precorrin 8. Cobalt-precorrin 7 + S-Adenosyl-L-methionine <=> Cobalt-precorrin 8 + S-Adenosyl-L-homocysteine (R07775, EC 2.1.1.289). Catalysed by cobalt-precorrin-7 (C5)-methyltransferase: Cbei_2313.
(12) Cobalt-precorrin 8 <=> Cobyrinate (R05814, EC 5.4.99.60). Catalysed by precorrin-8X/cobalt-precorrin-8 methylmutase: Cbei_2311.
(13) Cobyrinate <=> Cob(II)yrinate a,c diamide. Cobyrinate + 2 L-Glutamine + 2 ATP + 2 H2O <=> Cob(II)yrinate a,c diamide + 2 L-Glutamate + 2 ADP + 2 Orthophosphate (R05815, EC 6.3.5.11). Catalysed by cobyrinic acid a,c-diamide synthase: Cbei_2310.

## Reaction sequence 3
(1) Pyruvate <=> (S)-2-Acetolactate. (S)-2-Acetolactate + CO2 <=> 2 Pyruvate (R00226, EC 2.2.1.6). Catalysed by acetolactate synthase I/II/III large subunit: Cbei_0217, Cbei_2646, Cbei_2730, Cbei_2868; acetolactate synthase I/III small subunit: Cbei_0212, Cbei_2647.
(2) (S)-2-Acetolactate <=> 3-Hydroxy-3-methyl-2-oxobutanoic acid (R05071, EC 1.1.1.86). Catalysed by ketol-acid reductoisomerase: Cbei_0218.
(3) 3-Hydroxy-3-methyl-2-oxobutanoic acid => (R)-2,3-Dihydroxy-3-methylbutanoate. (R)-2,3-Dihydroxy-3-methylbutanoate + NADP+ <=> 3-Hydroxy-3-methyl-2-oxobutanoic acid + NADPH + H+ (R04440, EC 1.1.1.86). Catalysed by ketol-acid reductoisomerase: Cbei_0218.
* Alternative to steps 2-3: (S)-2-Acetolactate => (R)-2,3-Dihydroxy-3-methylbutanoate. (R)-2,3-Dihydroxy-3-methylbutanoate + NADP+ <=> (S)-2-Acetolactate + NADPH + H+ (R04439, EC 1.1.1.86). Catalysed by ketol-acid reductoisomerase: Cbei_0218.
(4) (R)-2,3-Dihydroxy-3-methylbutanoate <=> 3-Methyl-2-oxobutanoic acid. (R)-2,3-Dihydroxy-3-methylbutanoate <=> 3-Methyl-2-oxobutanoic acid + H2O (R04441, EC 4.2.1.9). Catalysed by dihydroxy-acid dehydratase: Cbei_1510, Cbei_4095, Cbei_4127.
(5) 3-Methyl-2-oxobutanoic acid <=> L-Valine. L-Valine + 2-Oxoglutarate <=> 3-Methyl-2-oxobutanoic acid + L-Glutamate (R01214, EC 2.6.1.42). Catalysed by branched-chain amino acid aminotransferase: Cbei_1043, Cbei_4313.
(6) New starting compound: 2-Oxobutanoate <=> (S)-2-Aceto-2-hydroxybutanoate. Pyruvate + 2-Oxobutanoate <=> (S)-2-Aceto-2-hydroxybutanoate + CO2 (R08648, EC 2.2.1.6). Catalysed by acetolactate synthase I/II/III large subunit: Cbei_0217, Cbei_2646, Cbei_2730, Cbei_2868; acetolactate synthase I/III small subunit: Cbei_0212, Cbei_2647.
(7) (S)-2-Aceto-2-hydroxybutanoate <=> (R)-3-Hydroxy-3-methyl-2-oxopentanoate (R05069, EC 1.1.1.86). Catalysed by ketol-acid reductoisomerase: Cbei_0218.
(8) (R)-3-Hydroxy-3-methyl-2-oxopentanoate => (R)-2,3-Dihydroxy-3-methylpentanoate. (R)-2,3-Dihydroxy-3-methylpentanoate + NADP+ <=> (R)-3-Hydroxy-3-methyl-2-oxopentanoate + NADPH + H+ (R05068, EC 1.1.1.86). Catalysed by ketol-acid reductoisomerase: Cbei_0218.
(9) (R)-2,3-Dihydroxy-3-methylpentanoate <=> (S)-3-Methyl-2-oxopentanoic acid. (R)-2,3-Dihydroxy-3-methylpentanoate <=> (S)-3-Methyl-2-oxopentanoic acid + H2O (R05070, EC 4.2.1.9). Catalysed by dihydroxy-acid dehydratase: Cbei_1510, Cbei_4095, Cbei_4127.
(10) (S)-3-Methyl-2-oxopentanoic acid <=> L-Isoleucine. L-Isoleucine + 2-Oxoglutarate <=> (S)-3-Methyl-2-oxopentanoic acid + L-Glutamate (R02199, EC 2.6.1.42). Catalysed by branched-chain amino acid aminotransferase: Cbei_1043, Cbei_4313.

## Reaction sequence 4
(1) 5-Phospho-alpha-D-ribose 1-diphosphate <=> 1-(5-Phospho-D-ribosyl)-ATP. 1-(5-Phospho-D-ribosyl)-ATP + Diphosphate <=> ATP + 5-Phospho-alpha-D-ribose 1-diphosphate (R01071, EC 2.4.2.17). Catalysed by ATP phosphoribosyltransferase: Cbei_1316; ATP phosphoribosyltransferase regulatory subunit: Cbei_1315.
(2) 1-(5-Phospho-D-ribosyl)-ATP <=> Phosphoribosyl-AMP. 1-(5-Phospho-D-ribosyl)-ATP + H2O <=> Phosphoribosyl-AMP + Diphosphate (R04035, EC 3.6.1.31). Catalysed by phosphoribosyl-ATP pyrophosphohydrolase: Cbei_1324.
(3) Phosphoribosyl-AMP <=> 5-(5-Phospho-D-ribosylaminoformimino)-1-(5-phosphoribosyl)-imidazole-4-carboxamide. Phosphoribosyl-AMP + H2O <=> 5-(5-Phospho-D-ribosylaminoformimino)-1-(5-phosphoribosyl)-imidazole-4-carboxamide (R04037, EC 3.5.4.19). Catalysed by phosphoribosyl-AMP cyclohydrolase: Cbei_1323.
(4) 5-(5-Phospho-D-ribosylaminoformimino)-1-(5-phosphoribosyl)-imidazole-4-carboxamide <=> N-(5'-Phospho-D-1'-ribulosylformimino)-5-amino-1-(5''-phospho-D-ribosyl)-4-imidazolecarboxamide (R04640, EC 5.3.1.16). Catalysed by phosphoribosylformimino-5-aminoimidazole carboxamide ribotide isomerase: Cbei_1321.
(5) N-(5'-Phospho-D-1'-ribulosylformimino)-5-amino-1-(5''-phospho-D-ribosyl)-4-imidazolecarboxamide <=> D-erythro-1-(Imidazol-4-yl)glycerol 3-phosphate. N-(5'-Phospho-D-1'-ribulosylformimino)-5-amino-1-(5''-phospho-D-ribosyl)-4-imidazolecarboxamide + L-Glutamine <=> D-erythro-1-(Imidazol-4-yl)glycerol 3-phosphate + 1-(5'-Phosphoribosyl)-5-amino-4-imidazolecarboxamide + L-Glutamate (R04558, EC 4.3.2.10). Catalysed by imidazole glycerol-phosphate synthase subunit HisF: Cbei_1322; imidazole glycerol-phosphate synthase subunit HisH: Cbei_1320.
(6) D-erythro-1-(Imidazol-4-yl)glycerol 3-phosphate <=> 3-(Imidazol-4-yl)-2-oxopropyl phosphate. D-erythro-1-(Imidazol-4-yl)glycerol 3-phosphate <=> 3-(Imidazol-4-yl)-2-oxopropyl phosphate + H2O (R03457, EC 4.2.1.19). Catalysed by imidazoleglycerol-phosphate dehydratase: Cbei_1319.
(7) 3-(Imidazol-4-yl)-2-oxopropyl phosphate <=> L-Histidinol phosphate. L-Histidinol phosphate + 2-Oxoglutarate <=> 3-(Imidazol-4-yl)-2-oxopropyl phosphate + L-Glutamate (R03243, EC 2.6.1.9). Catalysed by histidinol-phosphate aminotransferase: Cbei_1318, Cbei_1812.
(8) L-Histidinol phosphate <=> L-Histidinol. L-Histidinol phosphate + H2O <=> L-Histidinol + Orthophosphate (R03013, EC 3.1.3.15). Catalysed by histidinol-phosphatase (PHP family): Cbei_0975, Cbei_2106.
(9) L-Histidinol <=> L-Histidinal. L-Histidinol + NAD+ <=> L-Histidinal + NADH + H+ (R03012, EC 1.1.1.23). Catalysed by histidinol dehydrogenase: Cbei_1317.
(10) L-Histidinal <=> L-Histidine. L-Histidinal + H2O + NAD+ <=> L-Histidine + NADH + H+ (R01163, EC 1.1.1.23). Catalysed by histidinol dehydrogenase: Cbei_1317.

## Reaction sequence 5
(1) alpha-D-Glucose <=> alpha-D-Glucose 6-phosphate. ATP + alpha-D-Glucose <=> ADP + alpha-D-Glucose 6-phosphate (R01786, EC 2.7.1.2). Catalysed by glucokinase: Cbei_3517, Cbei_3810, Cbei_4567, Cbei_4895.
(2) alpha-D-Glucose 6-phosphate <=> D-Fructose 6-phosphate (R13199, EC 5.3.1.9). Catalysed by glucose-6-phosphate isomerase: Cbei_0341.
(3) D-Fructose 6-phosphate <=> D-Fructose 1,6-bisphosphate. ATP + D-Fructose 6-phosphate <=> ADP + D-Fructose 1,6-bisphosphate (R00756, EC 2.7.1.11). Catalysed by 6-phosphofructokinase 1: Cbei_4852; ATP-dependent phosphofructokinase / diphosphate-dependent phosphofructokinase: Cbei_0584, Cbei_0998.
(4) D-Fructose 1,6-bisphosphate <=> Glycerone phosphate + D-Glyceraldehyde 3-phosphate (R01068, EC 4.1.2.13). Catalysed by fructose-bisphosphate aldolase, class I: Cbei_3039; fructose-bisphosphate aldolase, class II: Cbei_1903, Cbei_4551.
(5) Glycerone phosphate <=> D-Glyceraldehyde 3-phosphate. D-Glyceraldehyde 3-phosphate <=> Glycerone phosphate (R01015, EC 5.3.1.1). Catalysed by triosephosphate isomerase (TIM): Cbei_0599.
(6) D-Glyceraldehyde 3-phosphate <=> 3-Phospho-D-glyceroyl phosphate. D-Glyceraldehyde 3-phosphate + Orthophosphate + NAD+ <=> 3-Phospho-D-glyceroyl phosphate + NADH + H+ (R01061, EC 1.2.1.12). Catalysed by glyceraldehyde 3-phosphate dehydrogenase (phosphorylating): Cbei_0597.
(7) 3-Phospho-D-glyceroyl phosphate <=> 3-Phospho-D-glycerate. ATP + 3-Phospho-D-glycerate <=> ADP + 3-Phospho-D-glyceroyl phosphate (R01512, EC 2.7.2.3). Catalysed by phosphoglycerate kinase: Cbei_0598.
(8) 3-Phospho-D-glycerate <=> 2-Phospho-D-glycerate. 2-Phospho-D-glycerate <=> 3-Phospho-D-glycerate (R01518, EC 5.4.2.11, 5.4.2.12). Catalysed by 2,3-bisphosphoglycerate-dependent phosphoglycerate mutase: Cbei_1759; 2,3-bisphosphoglycerate-independent phosphoglycerate mutase: Cbei_0600.
(9) 2-Phospho-D-glycerate <=> Phosphoenolpyruvate. 2-Phospho-D-glycerate <=> Phosphoenolpyruvate + H2O (R00658, EC 4.2.1.11). Catalysed by enolase 1/2/3: Cbei_0602.
(10) Phosphoenolpyruvate <=> Pyruvate. ATP + Pyruvate <=> ADP + Phosphoenolpyruvate (R00200, EC 2.7.1.40). Catalysed by pyruvate kinase: Cbei_0485, Cbei_1412, Cbei_4851.

## Reaction sequence 6
(1) Cob(II)yrinate a,c diamide <=> Adenosyl cobyrinate a,c diamide. 2 ATP + 2 Cob(II)yrinate a,c diamide + [Reduced NADPH---hemoprotein reductase] <=> 2 Triphosphate + 2 Adenosyl cobyrinate a,c diamide + [Oxidized NADPH---hemoprotein reductase] (R12184, EC 2.5.1.17). Catalysed by cob(I)alamin adenosyltransferase: Cbei_1263.
(2) Adenosyl cobyrinate a,c diamide <=> Adenosyl cobyrinate hexaamide. Adenosyl cobyrinate a,c diamide + 4 L-Glutamine + 4 ATP + 4 H2O <=> Adenosyl cobyrinate hexaamide + 4 L-Glutamate + 4 Orthophosphate + 4 ADP (R05225, EC 6.3.5.10). Catalysed by adenosylcobyric acid synthase: Cbei_1272.
(3) Adenosyl cobyrinate hexaamide <=> Adenosyl cobinamide. ATP + Adenosyl cobyrinate hexaamide + (R)-1-Aminopropan-2-ol <=> ADP + Orthophosphate + Adenosyl cobinamide (R07302, EC 6.3.1.10). Catalysed by adenosylcobinamide-phosphate synthase: Cbei_1268.
(4) Adenosyl cobinamide <=> Adenosyl cobinamide phosphate. Adenosyl cobinamide + ATP <=> Adenosyl cobinamide phosphate + ADP (R05221, EC 2.7.1.156). Catalysed by adenosylcobinamide kinase / adenosylcobinamide-phosphate guanylyltransferase: Cbei_1264, Cbei_1266. Alternatively: Adenosyl cobinamide + GTP <=> Adenosyl cobinamide phosphate + GDP (R06558, EC 2.7.1.156). Catalysed by adenosylcobinamide kinase / adenosylcobinamide-phosphate guanylyltransferase: Cbei_1264, Cbei_1266.
* Alternative to steps 3-4: Adenosyl cobyrinate hexaamide <=> Adenosyl cobinamide phosphate. Adenosyl cobyrinate hexaamide + D-1-Aminopropan-2-ol O-phosphate + ATP <=> Adenosyl cobinamide phosphate + ADP + Orthophosphate (R06529, EC 6.3.1.10). Catalysed by adenosylcobinamide-phosphate synthase: Cbei_1268.
(5) Adenosyl cobinamide phosphate <=> Adenosine-GDP-cobinamide. Adenosyl cobinamide phosphate + GTP <=> Adenosine-GDP-cobinamide + Diphosphate (R05222, EC 2.7.7.62). Catalysed by adenosylcobinamide kinase / adenosylcobinamide-phosphate guanylyltransferase: Cbei_1264, Cbei_1266.
(6) New starting compound: Dimethylbenzimidazole <=> N1-(5-Phospho-alpha-D-ribosyl)-5,6-dimethylbenzimidazole. Nicotinate D-ribonucleotide + Dimethylbenzimidazole <=> Nicotinate + N1-(5-Phospho-alpha-D-ribosyl)-5,6-dimethylbenzimidazole + H+ (R04148, EC 2.4.2.21). Catalysed by nicotinate-nucleotide--dimethylbenzimidazole phosphoribosyltransferase: Cbei_1262.
(7) N1-(5-Phospho-alpha-D-ribosyl)-5,6-dimethylbenzimidazole <=> alpha-Ribazole. N1-(5-Phospho-alpha-D-ribosyl)-5,6-dimethylbenzimidazole + H2O <=> alpha-Ribazole + Orthophosphate (R04594, EC 3.1.3.73). Catalysed by alpha-ribazole phosphatase: Cbei_1267.
(8) Adenosine-GDP-cobinamide + alpha-Ribazole <=> Cobamide coenzyme. Cobamide coenzyme + GMP <=> Adenosine-GDP-cobinamide + alpha-Ribazole (R05223, EC 2.7.8.26). Catalysed by adenosylcobinamide-GDP ribazoletransferase: Cbei_1265.

## Reaction sequence 7 (genes listed for only part of it)
(1) L-Aspartate <=> 4-Phospho-L-aspartate. ATP + L-Aspartate <=> ADP + 4-Phospho-L-aspartate (R00480, EC 2.7.2.4). Catalysed by aspartate kinase: Cbei_1211, Cbei_4207.
(2) 4-Phospho-L-aspartate <=> L-Aspartate 4-semialdehyde. L-Aspartate 4-semialdehyde + Orthophosphate + NADP+ <=> 4-Phospho-L-aspartate + NADPH + H+ (R02291, EC 1.2.1.11). Catalysed by aspartate-semialdehyde dehydrogenase: Cbei_0518, Cbei_1797.
(3) L-Aspartate 4-semialdehyde <=> L-Homoserine. L-Homoserine + NAD+ <=> L-Aspartate 4-semialdehyde + NADH + H+ (R01773, EC 1.1.1.3). Catalysed by homoserine dehydrogenase: Cbei_1551. Alternatively: L-Homoserine + NADP+ <=> L-Aspartate 4-semialdehyde + NADPH + H+ (R01775, EC 1.1.1.3). Catalysed by homoserine dehydrogenase: Cbei_1551.
(4) L-Homoserine <=> O-Succinyl-L-homoserine. Succinyl-CoA + L-Homoserine <=> CoA + O-Succinyl-L-homoserine (R01777, EC 2.3.1.46). Catalysed by homoserine O-succinyltransferase/O-acetyltransferase: Cbei_1279.
(5) O-Succinyl-L-homoserine <=> L-Cystathionine. O-Succinyl-L-homoserine + L-Cysteine <=> L-Cystathionine + Succinate (R03260, EC 2.5.1.48). Catalysed by cystathionine gamma-synthase: Cbei_0239.
(6) From the product of step 3: L-Homoserine <=> O-Phospho-L-homoserine. ATP + L-Homoserine <=> ADP + O-Phospho-L-homoserine (R01771, EC 2.7.1.39). Catalysed by homoserine kinase: Cbei_1294.
(7) O-Phospho-L-homoserine <=> L-Cystathionine. Reaction R13363. No gene is listed for this step.
(8) L-Cystathionine <=> L-Homocysteine. L-Cystathionine + H2O <=> L-Homocysteine + Ammonia + Pyruvate (R01286, EC 4.4.1.13). Catalysed by cysteine-S-conjugate beta-lyase: Cbei_0240, Cbei_0629; cysteine-S-conjugate beta-lyase: Cbei_1781, Cbei_2705.
(9) L-Homocysteine <=> L-Methionine. 5-Methyltetrahydrofolate + L-Homocysteine <=> Tetrahydrofolate + L-Methionine (R00946, EC 2.1.1.13). Catalysed by 5-methyltetrahydrofolate--homocysteine methyltransferase: Cbei_1402, Cbei_3100; methionine synthase / methylenetetrahydrofolate reductase (NADH): Cbei_1828.

## Reaction sequence 8
(1) D-Glyceraldehyde 3-phosphate + Pyruvate <=> 1-Deoxy-D-xylulose 5-phosphate. Pyruvate + D-Glyceraldehyde 3-phosphate <=> 1-Deoxy-D-xylulose 5-phosphate + CO2 (R05636, EC 2.2.1.7). Catalysed by 1-deoxy-D-xylulose-5-phosphate synthase: Cbei_1706.
(2) 1-Deoxy-D-xylulose 5-phosphate <=> 2-C-Methyl-D-erythritol 4-phosphate. 2-C-Methyl-D-erythritol 4-phosphate + NADP+ <=> 1-Deoxy-D-xylulose 5-phosphate + NADPH + H+ (R05688, EC 1.1.1.267). Catalysed by 1-deoxy-D-xylulose-5-phosphate reductoisomerase: Cbei_1195.
(3) 2-C-Methyl-D-erythritol 4-phosphate <=> 4-(Cytidine 5'-diphospho)-2-C-methyl-D-erythritol. 2-C-Methyl-D-erythritol 4-phosphate + CTP <=> 4-(Cytidine 5'-diphospho)-2-C-methyl-D-erythritol + Diphosphate (R05633, EC 2.7.7.60). Catalysed by 2-C-methyl-D-erythritol 4-phosphate cytidylyltransferase: Cbei_0129.
(4) 4-(Cytidine 5'-diphospho)-2-C-methyl-D-erythritol <=> 2-Phospho-4-(cytidine 5'-diphospho)-2-C-methyl-D-erythritol. 4-(Cytidine 5'-diphospho)-2-C-methyl-D-erythritol + ATP <=> 2-Phospho-4-(cytidine 5'-diphospho)-2-C-methyl-D-erythritol + ADP (R05634, EC 2.7.1.148). Catalysed by 4-diphosphocytidyl-2-C-methyl-D-erythritol kinase: Cbei_0394.
(5) 2-Phospho-4-(cytidine 5'-diphospho)-2-C-methyl-D-erythritol <=> 2-C-Methyl-D-erythritol 2,4-cyclodiphosphate. 2-Phospho-4-(cytidine 5'-diphospho)-2-C-methyl-D-erythritol <=> 2-C-Methyl-D-erythritol 2,4-cyclodiphosphate + CMP (R05637, EC 4.6.1.12). Catalysed by 2-C-methyl-D-erythritol 2,4-cyclodiphosphate synthase: Cbei_0297.
(6) 2-C-Methyl-D-erythritol 2,4-cyclodiphosphate <=> 1-Hydroxy-2-methyl-2-butenyl 4-diphosphate. 2-C-Methyl-D-erythritol 2,4-cyclodiphosphate + 2 Reduced ferredoxin <=> 1-Hydroxy-2-methyl-2-butenyl 4-diphosphate + H2O + 2 Oxidized ferredoxin (R08689, EC 1.17.7.1). Catalysed by (E)-4-hydroxy-3-methylbut-2-enyl-diphosphate synthase: Cbei_1197. Alternatively: 1-Hydroxy-2-methyl-2-butenyl 4-diphosphate + H2O + Oxidized flavodoxin <=> 2-C-Methyl-D-erythritol 2,4-cyclodiphosphate + Reduced flavodoxin (R10859, EC 1.17.7.3). Catalysed by (E)-4-hydroxy-3-methylbut-2-enyl-diphosphate synthase: Cbei_1197.
(7) 1-Hydroxy-2-methyl-2-butenyl 4-diphosphate <=> Isopentenyl diphosphate. 1-Hydroxy-2-methyl-2-butenyl 4-diphosphate + 2 Reduced ferredoxin + 2 H+ <=> Isopentenyl diphosphate + 2 Oxidized ferredoxin + H2O (R05884, EC 1.17.7.4). Catalysed by 4-hydroxy-3-methylbut-2-en-1-yl diphosphate reductase: Cbei_2545.
(8) Isopentenyl diphosphate <=> Dimethylallyl diphosphate (R01123, EC 5.3.3.2). Catalysed by isopentenyl-diphosphate Delta-isomerase: Cbei_3081.

## Reaction sequence 9
(1) ADP <=> dADP. dADP + Thioredoxin disulfide + H2O <=> Thioredoxin + ADP (R02017, EC 1.17.4.1). Catalysed by ribonucleoside-diphosphate reductase alpha chain: Cbei_0194; ribonucleoside-diphosphate reductase beta chain: Cbei_0195.
(2) dADP <=> dATP. ATP + dADP <=> ADP + dATP (R01137, EC 2.7.4.6). Catalysed by nucleoside-diphosphate kinase: Cbei_4232.
(3) New starting compound: GDP <=> dGDP. dGDP + Thioredoxin disulfide + H2O <=> GDP + Thioredoxin (R02019, EC 1.17.4.1). Catalysed by ribonucleoside-diphosphate reductase alpha chain: Cbei_0194; ribonucleoside-diphosphate reductase beta chain: Cbei_0195.
(4) dGDP <=> dGTP. ATP + dGDP <=> ADP + dGTP (R01857, EC 2.7.4.6). Catalysed by nucleoside-diphosphate kinase: Cbei_4232.
(5) New starting compound: CDP <=> dCDP. dCDP + Thioredoxin disulfide + H2O <=> Thioredoxin + CDP (R02024, EC 1.17.4.1). Catalysed by ribonucleoside-diphosphate reductase alpha chain: Cbei_0194; ribonucleoside-diphosphate reductase beta chain: Cbei_0195.
(6) dCDP <=> dCTP. ATP + dCDP <=> ADP + dCTP (R02326, EC 2.7.4.6). Catalysed by nucleoside-diphosphate kinase: Cbei_4232.
(7) New starting compound: UDP <=> dUDP. dUDP + Thioredoxin disulfide + H2O <=> Thioredoxin + UDP (R02018, EC 1.17.4.1). Catalysed by ribonucleoside-diphosphate reductase alpha chain: Cbei_0194; ribonucleoside-diphosphate reductase beta chain: Cbei_0195.
(8) dUDP <=> dUTP. ATP + dUDP <=> ADP + dUTP (R02331, EC 2.7.4.6). Catalysed by nucleoside-diphosphate kinase: Cbei_4232.

## Reaction sequence 10
(1) GTP <=> Formamidopyrimidine nucleoside triphosphate. GTP + H2O <=> Formamidopyrimidine nucleoside triphosphate (R00428, EC 3.5.4.16). Catalysed by GTP cyclohydrolase IA: Cbei_2540.
(2) Formamidopyrimidine nucleoside triphosphate <=> 2,5-Diaminopyrimidine nucleoside triphosphate. Formamidopyrimidine nucleoside triphosphate + H2O <=> 2,5-Diaminopyrimidine nucleoside triphosphate + Formate (R05046, EC 3.5.4.16). Catalysed by GTP cyclohydrolase IA: Cbei_2540.
(3) 2,5-Diaminopyrimidine nucleoside triphosphate <=> 2,5-Diamino-6-(5'-triphosphoryl-3',4'-trihydroxy-2'-oxopentyl)-amino-4-oxopyrimidine (R05048, EC 3.5.4.16). Catalysed by GTP cyclohydrolase IA: Cbei_2540.
(4) 2,5-Diamino-6-(5'-triphosphoryl-3',4'-trihydroxy-2'-oxopentyl)-amino-4-oxopyrimidine <=> 7,8-Dihydroneopterin 3'-triphosphate. 7,8-Dihydroneopterin 3'-triphosphate + H2O <=> 2,5-Diamino-6-(5'-triphosphoryl-3',4'-trihydroxy-2'-oxopentyl)-amino-4-oxopyrimidine (R04639, EC 3.5.4.16). Catalysed by GTP cyclohydrolase IA: Cbei_2540.
(5) 7,8-Dihydroneopterin 3'-triphosphate <=> 6-Carboxy-5,6,7,8-tetrahydropterin. 7,8-Dihydroneopterin 3'-triphosphate + H2O <=> 6-Carboxy-5,6,7,8-tetrahydropterin + Acetaldehyde + Triphosphate (R09959, EC 4.1.2.50). Catalysed by 6-pyruvoyltetrahydropterin/6-carboxytetrahydropterin synthase: Cbei_2538.
(6) 6-Carboxy-5,6,7,8-tetrahydropterin <=> 7-Carboxy-7-carbaguanine. 6-Carboxy-5,6,7,8-tetrahydropterin <=> 7-Carboxy-7-carbaguanine + Ammonia (R10002, EC 4.3.99.3). Catalysed by 7-carboxy-7-deazaguanine synthase: Cbei_2539.
(7) 7-Carboxy-7-carbaguanine <=> 7-Cyano-7-carbaguanine. 2 ATP + Ammonia + 7-Carboxy-7-carbaguanine <=> 2 AMP + 2 Diphosphate + 7-Cyano-7-carbaguanine (R09978, EC 6.3.4.20). Catalysed by 7-cyano-7-deazaguanine synthase: Cbei_2541.
(8) 7-Cyano-7-carbaguanine <=> 7-Aminomethyl-7-carbaguanine. 7-Aminomethyl-7-carbaguanine + 2 NADP+ <=> 7-Cyano-7-carbaguanine + 2 NADPH + 2 H+ (R07605, EC 1.7.1.13). Catalysed by 7-cyano-7-deazaguanine reductase: Cbei_2542.

This pathway is Metabolic pathways - Clostridium beijerinckii NCIMB 8052.
KEGG pathway cbe01100
Class: Pathway map
